One subsystem of Lahtvee2016 - Automatically generated model for S. cerevisiae - etoh20_3 (BioModels MODEL1511100002), a genome-scale metabolic model of Saccharomyces cerevisiae: 32 reactions.

1. Aldehyde dehydrogenase [NAD(P)+] 1, EC 1.2.1.5
   NAD(+) + acetaldehyde + H2O => NADH + acetate  (cytosol)

2. Phospho-2-keto-3-deoxyheptonate aldolase, EC 2.5.1.54
   phosphoenolpyruvate + D-erythrose 4-phosphate + H2O => 2-dehydro-3-deoxy-D-arabino-heptonate 7-phosphate + phosphate  (cytosol)

3. 3-dehydroquinate synthase, EC 4.2.3.4
   2-dehydro-3-deoxy-D-arabino-heptonate 7-phosphate => 3-dehydroquinate + phosphate  (cytosol)

4. 3-dehydroquinate dehydratase, EC 4.2.1.10
   3-dehydroquinate => 3-dehydroshikimate + H2O  (cytosol)

5. Shikimate dehydrogenase, EC 1.1.1.25
   NADPH + 3-dehydroshikimate => NADP(+) + shikimate  (cytosol)

6. Magnesium-activated aldehyde dehydrogenase, cytosolic, EC 1.2.1.3
   NADP(+) + acetaldehyde + H2O => NADPH + acetate  (cytosol)

7. Prephenate dehydrogenase [NADP+], EC 1.3.1.13
   prephenate + NADP(+) => NADPH + 3-(4-hydroxyphenyl)pyruvate + CO2  (cytosol)

8. Aspartate aminotransferase, mitochondrial, EC 2.6.1.1
   L-glutamate + 3-(4-hydroxyphenyl)pyruvate <=> 2-oxoglutarate + L-tyrosine  (cytosol)

9. Aromatic amino acid aminotransferase 2, EC 2.6.1.-
   L-glutamate + phenylpyruvate <=> 2-oxoglutarate + L-phenylalanine  (cytosol)

10. Aromatic amino acid aminotransferase 1, EC 2.6.1.-
   L-glutamate + 3-(4-hydroxyphenyl)pyruvate => 2-oxoglutarate + L-tyrosine  (cytosol)

11. Shikimate kinase, EC 2.7.1.71
   ATP + shikimate => ADP + shikimate 3-phosphate  (cytosol)

12. 3-phosphoshikimate 1-carboxyvinyltransferase, EC 2.5.1.19
   phosphoenolpyruvate + shikimate 3-phosphate => 5-O-(1-carboxyvinyl)-3-phosphoshikimate + phosphate  (cytosol)

13. Chorismate synthase, EC 4.2.3.5
   5-O-(1-carboxyvinyl)-3-phosphoshikimate => chorismate + phosphate  (cytosol)

14. Chorismate mutase, EC 5.4.99.5
   chorismate => prephenate  (cytosol)

15. Prephenate dehydratase, EC 4.2.1.51
   prephenate => phenylpyruvate + CO2 + H2O  (cytosol)

16. Prephanate dehydrogenase, EC 1.3.1.12
   prephenate + NAD(+) => NADH + 3-(4-hydroxyphenyl)pyruvate + CO2  (cytosol)

17. Anthranilate synthase component 1, EC 4.1.3.27
   chorismate + L-glutamine => pyruvate + L-glutamate + anthranilate  (cytosol)

18. Anthranilate phosphoribosyltransferase, EC 2.4.2.18
   5-phospho-alpha-D-ribose 1-diphosphate + anthranilate => N-(5-phospho-D-ribosyl)anthranilate + diphosphate  (cytosol)

19. N-(5'-phosphoribosyl)anthranilate isomerase, EC 5.3.1.24
   N-(5-phospho-D-ribosyl)anthranilate => 1-(2-carboxyphenylamino)-1-deoxy-D-ribulose 5-phosphate  (cytosol)

20. Indole-3-glycerol phosphate synthase, EC 4.1.1.48
   1-(2-carboxyphenylamino)-1-deoxy-D-ribulose 5-phosphate => 1-(indol-3-yl)glycerol 3-phosphate + CO2 + H2O  (cytosol)

21. Tryptophan synthase, EC 4.2.1.20
   1-(indol-3-yl)glycerol 3-phosphate + L-serine => L-tryptophan + D-glyceraldehyde 3-phosphate + H2O  (cytosol)

22. Indoleamine 2,3-dioxygenase family protein, EC 1.13.11.-
   L-tryptophan + O2 => L-formylkynurenine  (cytosol)

23. Kynurenine formamidase, EC 3.5.1.9
   L-formylkynurenine + H2O => L-kynurenine + formate  (cytosol)

24. Kynurenine 3-monooxygenase, EC 1.14.13.9
   L-kynurenine + NADPH + O2 => 3-hydroxykynurenine + NADP(+) + H2O  (cytosol)

25. Kynureninase, EC 3.7.1.3
   3-hydroxykynurenine + H2O => L-alanine + 3-hydroxyanthranilate  (cytosol)

26. 3-hydroxyanthranilate 3,4-dioxygenase, EC 1.13.11.6
   3-hydroxyanthranilate + O2 => 2-amino-3-carboxymuconate semialdehyde  (cytosol)

27. Picolinic acid decarboxylase, EC 4.1.1.45
   2-amino-3-carboxymuconate semialdehyde => 2-aminomuconic 6-semialdehyde + CO2  (cytosol)

28. Hypothetical enzyme, EC 1.2.1.32
   NAD(+) + 2-aminomuconic 6-semialdehyde + H2O => NADH + 2-aminomuconate  (cytosol)

29. Hypothetical enzyme, EC 1.5.1.-
   NADPH + 2-aminomuconate + H2O => NADP(+) + 2-oxoadipate + NH3  (cytosol)

30. Kynureninase, EC 3.7.1.3
   L-kynurenine + H2O => L-alanine + anthranilate  (cytosol)

31. Potassium-activated aldehyde dehydrogenase, mitochondrial, EC 1.2.1.3
   NAD(+) [mitochondria] + acetaldehyde [mitochondria] + H2O [cytosol] => NADH [mitochondria] + acetate [mitochondria]

32. Potassium-activated aldehyde dehydrogenase, mitochondrial, EC 1.2.1.3
   NADP(+) [mitochondria] + acetaldehyde [mitochondria] + H2O [cytosol] => NADPH [mitochondria] + acetate [mitochondria]

Subsystem: Phenylalanine, tyrosine, and tryptophan biosynthesis (aromatic amino acids)